One subsystem of m9-EX_glc_e:7.44-controlContext_Model (extrevaro/e-merlin), a genome-scale metabolic model of Pseudomonas putida KT2440: 18 reactions and 4 genes.
The model file names no subsystems; reactions are grouped by the subsystem or pathway that their identifiers have in BiGG, VMH, KEGG or MetaCyc, so a group may be only a fragment of its pathway.

- L alaninylhistidine + H2O -> L-Alanine + L-Histidine in the cytosol. Aminopeptidase  Ala His, encoded by PP_0980 or PP_2017.
- L alaninylleucine + H2O -> L-Alanine + L-Leucine in the cytosol. Aminopeptidase  Ala Leu, encoded by PP_0980 or PP_2017.
- L alaninylthreonine + H2O -> L-Alanine + L-Threonine in the cytosol. Aminopeptidase  Ala Thr, encoded by PP_0980 or PP_2017.
- L alaninyltryptophan + H2O -> L-Alanine + L-Tryptophan in the cytosol. Aminopeptidase  Ala Trp, encoded by PP_0980 or PP_2017.
- Glycylglycine C4H8N2O3 + H2O -> 2 Glycine in the cytosol. Hydrolysis of glycylycine for uptake, encoded by PP_0980 or PP_2017.
- L glycinylglutamine + H2O -> L-Glutamine + Glycine in the cytosol. Aminopeptidase  Gly Gln, encoded by PP_0980 or PP_2017.
- L glycinylglutamate + H2O -> L-Glutamate + Glycine in the cytosol. Aminopeptidase  Gly Glu, encoded by PP_0980 or PP_2017.
- L Glycinylmethionine + H2O -> Glycine + L-Methionine in the cytosol. Aminopeptidase  Gly Met, encoded by PP_0980 or PP_2017.
- Glycylphenylalanine + H2O -> Glycine + L-Phenylalanine in the cytosol. Hydrolysis of glycylphenylalanine (EC 3.4.11.2, 3.4.13), encoded by PP_0980 or PP_2017.
- L glycinylserine + H2O -> Glycine + L-Serine in the cytosol. Aminopeptidase  Gly Ser, encoded by PP_0980 or PP_2017.
- H2O + L histidinylglycine -> Glycine + L-Histidine in the cytosol. Aminopeptidase  His Gly, encoded by PP_0980 or PP_2017.
- H2O + L histidinylhistidine -> 2 L-Histidine in the cytosol. Aminopeptidase  His His, encoded by PP_0980 or PP_2017.
- Leucylleucine + H2O -> 2 L-Leucine in the cytosol. Hydrolysis of Leucylleucine in the small intestine for cellular uptake (EC 3.4.13), encoded by PP_0980 or PP_2017.
- Beta Alaninamide + H2O -> Beta-Alanine + Ammonium in the cytosol. Beta Alaninamide amidohydrolase, encoded by PP_3844 or PP_3846.
- Beta alanylL alanine + H2O -> D-Alanine + L-Alanine in the cytosol. Beta alanine L alanine dipeptidase, encoded by PP_3844.
- Beta alanyl beta alanine + H2O -> 2 D-Alanine in the cytosol. Beta alanine beta alanine dipeptidase, encoded by PP_3844.
- Beta alanylL glycine + H2O -> D-Alanine + Glycine in the cytosol. Beta alanine L glycine dipeptidase, encoded by PP_3844.
- Beta alanylL leucine + H2O -> D-Alanine + L-Leucine in the cytosol. Beta alanine L leucine dipeptidase, encoded by PP_3844.

Genes: PP_0980, PP_2017, PP_3844, PP_3846

Subsystem: Alternate Carbon and Nitrogen source, Dipeptide Metabolism